Pyrimidine catabolism in an organism or community that the file does not name
Subsystem of P1_C10 (Mvgnu/glyclact), a genome-scale metabolic model of an organism or community that the file does not name. It holds 5 reactions and 2 genes.
The model file names no subsystems; reactions are grouped by the subsystem or pathway that their identifiers have in BiGG, VMH, KEGG or MetaCyc, so a group may be only a fragment of its pathway.

- 5,6-dihydrouracil + H2O -> N-Carbamoyl-beta-alanine + H+ in the cytosol. Dihydropyrimidinase (5,6-dihydrouracil) (EC 3.5.2.2), no gene assigned. Rhea 16121, 16122; KEGG R02269; MetaNetX MNXR97432.
- 5,6-Dihydrothymine + H2O -> 3-Ureidoisobutyrate + H+ in the cytosol. Dihydropyrimidinase (dihydrothymine) (EC 3.5.2.2), no gene assigned. Rhea 37335, 37336; MetaNetX MNXR97433.
- 3-Ureidoisobutyrate + H2O + 2 H+ -> D-3-Amino-isobutanoate + CO2 + Ammonium in the cytosol. Beta-ureidopropionase (D-3-amino-isobutanoate forming), encoded by NLLLEJLF_01514. MetaNetX MNXR96346.
- 5,6-dihydrouracil + Nicotinamide adenine dinucleotide phosphate <-> H+ + Nicotinamide adenine dinucleotide phosphate - reduced + Uracil in the cytosol. Dihydrouracil dehydrogenase (NADP) (EC 1.3.1.2), encoded by NLLLEJLF_04089. Rhea 18093, 18094; KEGG R00978; MetaNetX MNXR97814.
- 5,6-Dihydrothymine + Nicotinamide adenine dinucleotide phosphate <-> H+ + Nicotinamide adenine dinucleotide phosphate - reduced + Thymine in the cytosol. Dihydrothymin dehydrogenase (NADP) (EC 1.3.1.2), encoded by NLLLEJLF_04089. MetaNetX MNXR97815.

Genes: NLLLEJLF_01514, NLLLEJLF_04089